Inositol phosphate metabolism in Lactobacillus sp. FMNP02
Subsystem of Lactobacillus sp. FMNP02 (Tjmoutinho/Lactobacillus), a genome-scale metabolic model of Lactobacillus sp. FMNP02. It holds 6 reactions and 7 genes.
The model file names no subsystems; reactions are grouped by the subsystem or pathway that their identifiers have in BiGG, VMH, KEGG or MetaCyc, so a group may be only a fragment of its pathway.

reaction | equation | compartment | EC | gene rule | PMID
rxn00881_c: 1D-myo-Inositol 1-phosphate phosphohydrolase | H2O + Inositol 1-phosphate => Phosphate + L-Inositol | cytosol | 3.1.3.25 | 1590063_._3_._peg_._505 | -
rxn02489_c: ATP:1D-myo-inositol-1,3,4,6-tetrakisphosphate 5-phosphotransferase | ATP + Inositol 1,3,4,6-tetrakisphosphate <=> ADP + Inositol 1,3,4,5,6-pentakisphosphate | cytosol | 2.7.1.140 | 1590063_._3_._peg_._1717 or 1590063_._3_._peg_._2545 | -
rxn00882_c: 1D-myo-Inositol 4-phosphate phosphohydrolase | H2O + Inositol 4-phosphate => Phosphate + L-Inositol | cytosol | 3.1.3.25 | 1590063_._3_._peg_._505 | -
rxn02007_c: 2,4,6/3,5-Pentahydroxycyclohexanone hydro-lyase | 2-Inosose => H2O + DKDI | cytosol | 4.2.1.44 | 1590063_._3_._peg_._2028 | -
rxn12147_c: 3D-(3,5/4)-Trihydroxycyclohexane-1,2-dione acylhydrolase (decyclizing) | H2O + DKDI => H+ + 5-Deoxy glucuronic acid | cytosol | 3.7.1.-, 3.7.1.22 | 1590063_._3_._peg_._2031 or 1590063_._3_._peg_._2032 | -
rxn12146_c: 5-Deoxy-glucuranate isomerase | 5-Deoxy glucuronic acid <=> DKH | cytosol | 5.3.1.- | 1590063_._3_._peg_._2036 | -